One subsystem of Lactobacillus sp. UMNPBX4 (Tjmoutinho/Lactobacillus), a genome-scale metabolic model of Lactobacillus sp. UMNPBX4: 8 reactions and 8 genes.
The model file names no subsystems; reactions are grouped by the subsystem or pathway that their identifiers have in BiGG, VMH, KEGG or MetaCyc, so a group may be only a fragment of its pathway.

1. (R)-Lactate:ferricytochrome-c 2-oxidoreductase, EC 1.1.2.4
   2 Cytochrome c3+ + D-Lactate <-> Pyruvate + 2 H+ + 2 Cytochrome c2+  (cytosol)
   Genes: 2042043_._3_._peg_._1202

2. Pyruvate:oxygen 2-oxidoreductase (phosphorylating), EC 1.2.3.3
   O2 + Phosphate + Pyruvate + H+ -> CO2 + H2O2 + Acetylphosphate  (cytosol)
   Genes: 2042043_._3_._peg_._359

3. (R)-Lactate:NAD+ oxidoreductase, EC 1.1.1.28
   NAD + D-Lactate <-> NADH + Pyruvate + H+  (cytosol)
   Genes: 2042043_._3_._peg_._1202 or 2042043_._3_._peg_._1202

4. (S)-Lactate:ferricytochrome-c 2-oxidoreductase, EC 1.1.2.3
   2 Cytochrome c3+ + L-Lactate <-> Pyruvate + 2 H+ + 2 Cytochrome c2+  (cytosol)
   Genes: 2042043_._3_._peg_._1333 or 2042043_._3_._peg_._2 or 2042043_._3_._peg_._2049

5. phosphate:oxaloacetate carboxy-lyase (adding phosphate;phosphoenolpyruvate-forming), EC 4.1.1.31
   Phosphate + Oxaloacetate + H+ <-> H2O + CO2 + Phosphoenolpyruvate  (cytosol)
   Genes: 2042043_._3_._peg_._1103

6. oxaloacetate carboxy-lyase (pyruvate-forming), EC 1.1.1.38, 1.1.1.40, 4.1.1.112
   Oxaloacetate + H+ -> CO2 + Pyruvate  (cytosol)
   Genes: 2042043_._3_._peg_._327

7. (S)-lactate acetaldehyde-lyase (formate-forming), EC 4.1.2.36
   L-Lactate <-> Formate + Acetaldehyde  (cytosol)
   Genes: 2042043_._3_._peg_._609

8. 2-Oxopropanal:NADP+ oxidoreductase, EC 1.2.1.49
   H2O + NADP + 2-Oxopropanal -> NADPH + Pyruvate + 2 H+  (cytosol)

Genes: 2042043_._3_._peg_._359, 2042043_._3_._peg_._1202, 2042043_._3_._peg_._1103, 2042043_._3_._peg_._327, 2042043_._3_._peg_._1333, 2042043_._3_._peg_._2, 2042043_._3_._peg_._2049, 2042043_._3_._peg_._609

Subsystem: Pyruvate metabolism